Toluene degradation in Haemophilus influenzae
Subsystem of 727.972 (emmamglass/PATHGENN), a genome-scale metabolic model of Haemophilus influenzae. It holds 3 reactions and 1 gene.
The model file names no subsystems; reactions are grouped by the subsystem or pathway that their identifiers have in BiGG, VMH, KEGG or MetaCyc, so a group may be only a fragment of its pathway.
Identifiers like aql:BXU06_12775 are KEGG genes, often of other species, which seem to stand in for this genome's matching genes.

1. Toluene,NADPH:oxogen oxidoreductase (2-hydroxylating), EC 1.14.13.7
   Toluol + NADPH + O2 + H+ -> o-Cresol + H2O + NADP  (cytosol)
   Genes: aql:BXU06_12775

2. o-Cresol,NADPH:oxogen oxidoreductase (2-hydroxylating), EC 1.14.13.7
   NADPH + O2 + H+ + o-Cresol -> 3-Methylcatechol + H2O + NADP  (cytosol)
   Genes: aql:BXU06_12775

3. 4-Hydroxybenzaldehyde:NADP+ oxidoreductase, EC 1.2.1.7
   p-Hydroxybenzaldehyde + H2O + NADP -> NADPH + 2 H+ + 4-Hydroxybenzoate  (cytosol)